Valine, leucine and isoleucine biosynthesis in Aliivibrio wodanis
Subsystem of KBase model GCF_000953695.1, a genome-scale metabolic model of Aliivibrio wodanis. It holds 9 reactions and 7 genes.
The model file names no subsystems; reactions are grouped by the subsystem or pathway that their identifiers have in BiGG, VMH, KEGG or MetaCyc, so a group may be only a fragment of its pathway.

1. (S)-2-Aceto-2-hydroxybutanoate:NADP+ oxidoreductase (isomerizing) (rxn03436_c0), EC 1.1.1.86, 5.4.99.3
   2-Aceto-2-hydroxybutanoate ⇌ (R)-3-Hydroxy-3-methyl-2-oxopentanoate  (cytosol)
   Genes: AWOD_RS13450

2. (R)-2,3-Dihydroxy-3-methylpentanoate:NADP+ oxidoreductase (isomerizing) (rxn03435_c0), EC 1.1.1.86
   NADP + 2,3-Dihydroxy-3-methylvalerate ⇌ NADPH + H+ + (R)-3-Hydroxy-3-methyl-2-oxopentanoate  (cytosol)
   Genes: AWOD_RS13450

3. L-Valine:pyruvate aminotransferase (rxn00904_c0), EC 2.6.1.66
   Pyruvate + L-Valine ⇌ L-Alanine + 3-Methyl-2-oxobutanoate  (cytosol)
   Genes: AWOD_RS00070

4. acetyl-CoA:3-methyl-2-oxobutanoate C-acetyltransferase (thioester-hydrolysing, carboxymethyl-forming) (rxn00902_c0), EC 2.3.3.13, 4.1.3.12
   H2O + Acetyl-CoA + 3-Methyl-2-oxobutanoate → CoA + H+ + 2-Isopropylmalate  (cytosol)
   Genes: AWOD_RS12330

5. 2-Isopropylmalate hydro-lyase (rxn02789_c0), EC 4.2.1.33
   2-Isopropylmalate ⇌ H2O + 2-Isopropylmaleate  (cytosol)
   Genes: leuD [AWOD_RS12345] or leuC [AWOD_RS12340] or (leuC [AWOD_RS12340] and leuD [AWOD_RS12345])

6. 3-Isopropylmalate hydro-lyase (rxn02811_c0), EC 4.2.1.33
   3-Isopropylmalate ⇌ H2O + 2-Isopropylmaleate  (cytosol)
   Genes: leuD [AWOD_RS12345] or leuC [AWOD_RS12340] or (leuC [AWOD_RS12340] and leuD [AWOD_RS12345])

7. 3-Isopropylmalate:NAD+ oxidoreductase (rxn03062_c0), EC 1.1.1.85
   NAD + 3-Isopropylmalate ⇌ NADH + H+ + 2-isopropyl-3-oxosuccinate  (cytosol)
   Genes: leuB [AWOD_RS12335]

8. (R)-2,3-Dihydroxy-3-methylpentanoate hydro-lyase (rxn03437_c0), EC 4.2.1.9
   2,3-Dihydroxy-3-methylvalerate → H2O + 3MOP  (cytosol)
   Genes: AWOD_RS13615

9. (R)-2,3-Dihydroxy-3-methylbutanoate:NADP+ oxidoreductase (isomerizing) (rxn03068_c0), EC 1.1.1.86
   NADP + 2,3-Dihydroxy-isovalerate ⇌ NADPH + H+ + 2-Oxo-3-hydroxyisovalerate  (cytosol)
   Genes: AWOD_RS13450

Genes: AWOD_RS12330, AWOD_RS13450, AWOD_RS00070, leuD, leuC, leuB, AWOD_RS13615